Thiamine metabolism in uncultured Oscillibacter sp.
Subsystem of 876091.0 (lanl/friendlyNets), a genome-scale metabolic model of uncultured Oscillibacter sp.. It holds 8 reactions and 6 genes.
The model file names no subsystems; reactions are grouped by the subsystem or pathway that their identifiers have in BiGG, VMH, KEGG or MetaCyc, so a group may be only a fragment of its pathway.

1. ATP:thiamine diphosphotransferase, EC 2.7.6.2
   Thiamin + ATP → AMP + TPP + H+  (cytosol)
   Genes: SCJ57719.1

2. Thiamin hydrolase, EC 3.5.99.2
   H2O + Thiamin → 4-Methyl-5--2-hydroxyethyl-thiazole + H+ + Toxopyrimidine  (cytosol)
   Genes: SCJ78638.1

3. ATP:4-amino-5-hydroxymethyl-2-methylpyrimidine 5-phosphotransferase, EC 2.7.1.49
   Toxopyrimidine + ATP → 4-Amino-5-phosphomethyl-2-methylpyrimidine + ADP + H+  (cytosol)
   Genes: SCJ87440.1

4. ATP:4-amino-2-methyl-5-phosphomethylpyrimidine phosphotransferase, EC 2.7.4.7
   ATP + H+ + 4-Amino-5-phosphomethyl-2-methylpyrimidine → ADP + 4-Amino-2-methyl-5-diphosphomethylpyrimidine  (cytosol)
   Genes: SCJ87440.1

5. 2-methyl-4-amino-5-hydroxymethylpyrimidine-diphosphate:4-methyl-5-(2-phosphoethyl)-thiazole 2-methyl-4-aminopyridine-5-methenyltransferase, EC 2.5.1.3
   4-Methyl-5--2-phosphoethyl-thiazole + 4-Amino-2-methyl-5-diphosphomethylpyrimidine → Thiamine phosphate + PPi  (cytosol)
   Genes: SCJ87424.1

6. thiamine-phosphate diphosphorylase, EC 2.5.1.3
   2-(2-Carboxy-4-methylthiazol-5-yl)ethyl phosphate + 2 H+ + 4-Amino-2-methyl-5-diphosphomethylpyrimidine → CO2 + PPi + Thiamine phosphate  (cytosol)
   Genes: SCJ87424.1

7. ATP:4-methyl-5-(2-hydroxyethyl)-thiazole 2-phosphotransferase, EC 2.7.1.50
   ATP + 4-Methyl-5--2-hydroxyethyl-thiazole → ADP + H+ + 4-Methyl-5--2-phosphoethyl-thiazole  (cytosol)
   Genes: SCJ87290.1

8. 1-Deoxy-D-xylulose-5-phosphate pyruvate-lyase (carboxylating), EC 2.2.1.7
   Pyruvate + H+ + Glyceraldehyde3-phosphate → CO2 + 1-deoxy-D-xylulose5-phosphate  (cytosol)
   Genes: SCJ66763.1